One subsystem of AGORA 1.03 Lactobacillus casei ATCC 334, a genome-scale metabolic model of Lactobacillus casei ATCC 334: 9 reactions and 12 genes.

1. Alanine dehydrogenase (EC 1.4.1.1)
   L-alanine + H2O + NAD+ <-> H+ + NADH + Ammonium + pyruvate  (cytosol)
   Genes: 321967.8.peg.2127

2. Alanine Racemase, EC 5.1.1.1
   L-alanine <-> D-alanine  (cytosol)
   Genes: 321967.8.peg.2484

3. D-alanine--D-alanine ligase (EC 6.3.2.4)
   2 D-alanine + ATP -> ADP + D-Alanyl-D-alanine + H+ + phosphate  (cytosol)
   Genes: 321967.8.peg.154

4. Argininosuccinate Lyase, EC 4.3.2.1
   N(omega)-(L-Arginino)succinate <-> L-argininium(1+) + Fumarate  (cytosol)
   Genes: 321967.8.peg.2742

5. argininosuccinate synthase, reversible
   L-aspartate(1-) + ATP + L-citrulline <-> AMP + N(omega)-(L-Arginino)succinate + H+ + Diphosphate  (cytosol)
   Genes: 321967.8.peg.2741

6. Asparagine Synthase (Glutamine-Hydrolysing), EC 6.3.5.4
   L-aspartate(1-) + ATP + L-glutamine + H2O -> AMP + L-asparagine + L-glutamate(1-) + H+ + Diphosphate  (cytosol)
   Genes: 321967.8.peg.2107

7. L-Asparagine Amidohydrolase / Cyanoamino Acid Metabolism / Nitrogen Metabolism Ec:3.5.1.1 Ec:3.5.1.38
   L-asparagine + H2O -> L-aspartate(1-) + Ammonium  (cytosol)
   Genes: 321967.8.peg.2199

8. L-aspartase, EC 4.3.1.1
   L-aspartate(1-) -> Fumarate + Ammonium  (cytosol)
   Genes: 321967.8.peg.110 or 321967.8.peg.2098 or 321967.8.peg.2796

9. Aspartate Transaminase, EC 2.6.1.1
   2-Oxoglutarate + L-aspartate(1-) <-> L-glutamate(1-) + Oxaloacetate  (cytosol)
   Genes: 321967.11.peg.1467 or 321967.8.peg.2574

Subsystem: Alanine and aspartate metabolism